One subsystem of ecoli (jotech/gapseq), a genome-scale metabolic model of an organism or community that the file does not name: 5 reactions and 4 genes.

1. ATP:D-Gluconate 6-phosphotransferase, EC 2.7.1.12
   ATP + GLCN => H+ + ADP + 6-Phospho-D-gluconate  (cytosol)
   Genes: NP_417894.2 or NP_418689.1
   KEGG R01737; MetaNetX MNXR100390

2. D-Gluconate:NAD+ 5-oxidoreductase, EC 1.1.1.69
   NAD + GLCN <=> H+ + NADH + 5-Dehydrogluconate  (cytosol)
   Genes: NP_418687.1
   KEGG R01738; MetaNetX MNXR107148

3. D-Gluconate:NADP+ 5-oxidoreductase, EC 1.1.1.69
   NADP + GLCN <=> H+ + NADPH + 5-Dehydrogluconate  (cytosol)
   Genes: NP_418687.1
   KEGG R01740; MetaNetX MNXR95065

4. L-Idonate:NAD oxidoreductase, EC 1.1.1.264
   NAD + L-Idonate <=> H+ + NADH + 5-Dehydrogluconate  (cytosol)
   Genes: NP_418688.1
   KEGG R05683; MetaNetX MNXR100801

5. L-Idonate:NADP oxidoreductase, EC 1.1.1.264
   NADP + L-Idonate <=> H+ + NADPH + 5-Dehydrogluconate  (cytosol)
   Genes: NP_418688.1
   KEGG R05684; MetaNetX MNXR100802

Subsystem: L-idonate degradation